# Biosynthesis of cofactors - Sorangium sp. So ce836
KEGG pathway sorg01240
Organism: Sorangium sp. So ce836 (Prokaryotes > Bacteria > Myxococcota > Sorangium)
Derived from the reference map by orthology, which does not show that the pathway is active here.
Only part of this genome's gene assignments is listed here.
Class: Pathway map

Cobalamin biosynthesis, cobyrinate a,c-diamide => cobalamin (module M00122, complete in this genome)
(1) Cob(II)yrinate a,c diamide => Adenosyl cobyrinate a,c diamide. 2 ATP + 2 Cob(II)yrinate a,c diamide + [Reduced NADPH---hemoprotein reductase] <=> 2 Triphosphate + 2 Adenosyl cobyrinate a,c diamide + [Oxidized NADPH---hemoprotein reductase] (R12184, EC 2.5.1.17). Catalysed by cob(I)alamin adenosyltransferase: yvqK (NQZ70_04817); cob(I)alamin adenosyltransferase: btuR (NQZ70_00449).
(2) Adenosyl cobyrinate a,c diamide => Adenosyl cobyrinate hexaamide. Adenosyl cobyrinate a,c diamide + 4 L-Glutamine + 4 ATP + 4 H2O <=> Adenosyl cobyrinate hexaamide + 4 L-Glutamate + 4 Orthophosphate + 4 ADP (R05225, EC 6.3.5.10). Catalysed by adenosylcobyric acid synthase: cobQ_1 (NQZ70_00445), cobQ_2 (NQZ70_08389), cobQ_3 (NQZ70_08393).
(3) Adenosyl cobyrinate hexaamide => Adenosyl cobinamide. Reaction R07302.
(4) Adenosyl cobinamide => Adenosyl cobinamide phosphate. Adenosyl cobinamide + ATP <=> Adenosyl cobinamide phosphate + ADP (R05221, EC 2.7.1.156). Catalysed by adenosylcobinamide kinase / adenosylcobinamide-phosphate guanylyltransferase: cobP (NQZ70_00447). Alternatively: Adenosyl cobinamide + GTP <=> Adenosyl cobinamide phosphate + GDP (R06558, EC 2.7.1.156). Catalysed by adenosylcobinamide kinase / adenosylcobinamide-phosphate guanylyltransferase: cobP.
(5) Adenosyl cobinamide phosphate => Adenosine-GDP-cobinamide. Adenosyl cobinamide phosphate + GTP <=> Adenosine-GDP-cobinamide + Diphosphate (R05222, EC 2.7.7.62). Catalysed by adenosylcobinamide kinase / adenosylcobinamide-phosphate guanylyltransferase: cobP.
(6) New starting compound: Dimethylbenzimidazole => N1-(5-Phospho-alpha-D-ribosyl)-5,6-dimethylbenzimidazole. Nicotinate D-ribonucleotide + Dimethylbenzimidazole <=> Nicotinate + N1-(5-Phospho-alpha-D-ribosyl)-5,6-dimethylbenzimidazole + H+ (R04148, EC 2.4.2.21). Catalysed by nicotinate-nucleotide--dimethylbenzimidazole phosphoribosyltransferase: cobT (NQZ70_08266).
(7) N1-(5-Phospho-alpha-D-ribosyl)-5,6-dimethylbenzimidazole => alpha-Ribazole. N1-(5-Phospho-alpha-D-ribosyl)-5,6-dimethylbenzimidazole + H2O <=> alpha-Ribazole + Orthophosphate (R04594, EC 3.1.3.73). Catalysed by alpha-ribazole phosphatase: pspB (NQZ70_08268).
(8) Adenosine-GDP-cobinamide + alpha-Ribazole => Cobamide coenzyme. Cobamide coenzyme + GMP <=> Adenosine-GDP-cobinamide + alpha-Ribazole (R05223, EC 2.7.8.26). Catalysed by adenosylcobinamide-GDP ribazoletransferase: cobV (NQZ70_08267).

Pyrimidine ribonucleotide biosynthesis, UMP => UDP/UTP,CDP/CTP (module M00052, complete in this genome)
(1) UMP <=> UDP. ATP + UMP <=> ADP + UDP (R00158, EC 2.7.4.22). Catalysed by uridylate kinase: pyrH (NQZ70_08612).
(2) UDP <=> UTP. ATP + UDP <=> ADP + UTP (R00156, EC 2.7.4.6). Catalysed by nucleoside-diphosphate kinase: ndk (NQZ70_03753).
(3) UTP => CTP. ATP + UTP + Ammonia <=> ADP + Orthophosphate + CTP (R00571, EC 6.3.4.2). Catalysed by CTP synthase: pyrG_2 (NQZ70_08591). Alternatively: ATP + UTP + L-Glutamine + H2O <=> ADP + Orthophosphate + CTP + L-Glutamate (R00573, EC 6.3.4.2). Catalysed by CTP synthase: pyrG_2.
(4) CTP <=> CDP. ATP + CDP <=> ADP + CTP (R00570, EC 2.7.4.6). Catalysed by nucleoside-diphosphate kinase: ndk.

Biotin biosynthesis, pimeloyl-ACP/CoA => biotin (module M00123, complete in this genome)
(1) Pimeloyl-[acyl-carrier protein] => 8-Amino-7-oxononanoate. Pimeloyl-[acyl-carrier protein] + L-Alanine <=> 8-Amino-7-oxononanoate + Acyl-carrier protein + CO2 (R10124, EC 2.3.1.47). Catalysed by 8-amino-7-oxononanoate synthase: bioF_2 (NQZ70_09657).
(2) New starting compound: Pimeloyl-CoA => 8-Amino-7-oxononanoate. Pimeloyl-CoA + L-Alanine <=> 8-Amino-7-oxononanoate + CoA + CO2 (R03210, EC 2.3.1.47). Catalysed by 8-amino-7-oxononanoate synthase: bioF_2.
(3) 8-Amino-7-oxononanoate => 7,8-Diaminononanoate. S-Adenosyl-L-methionine + 8-Amino-7-oxononanoate <=> S-Adenosyl-4-methylthio-2-oxobutanoate + 7,8-Diaminononanoate (R03231, EC 2.6.1.62). Catalysed by adenosylmethionine---8-amino-7-oxononanoate aminotransferase: bioA (NQZ70_00984).
(4) 7,8-Diaminononanoate => Dethiobiotin. ATP + 7,8-Diaminononanoate + CO2 <=> ADP + Orthophosphate + Dethiobiotin (R03182, EC 6.3.3.3). Catalysed by dethiobiotin synthetase: bioD (NQZ70_09658).
(5) Dethiobiotin => Biotin. Dethiobiotin + Sulfur donor + 2 S-Adenosyl-L-methionine + 2 e- + 2 H+ <=> Biotin + 2 L-Methionine + 2 5'-Deoxyadenosine (R01078, EC 2.8.1.6). Catalysed by biotin synthase: bioB (NQZ70_05444).

Adenine ribonucleotide biosynthesis, IMP => ADP,ATP (module M00049, complete in this genome)
(1) IMP => N6-(1,2-Dicarboxyethyl)-AMP. GTP + IMP + L-Aspartate <=> GDP + Orthophosphate + N6-(1,2-Dicarboxyethyl)-AMP (R01135, EC 6.3.4.4). Catalysed by adenylosuccinate synthase: purA (NQZ70_10328).
(2) N6-(1,2-Dicarboxyethyl)-AMP => AMP. N6-(1,2-Dicarboxyethyl)-AMP <=> Fumarate + AMP (R01083, EC 4.3.2.2). Catalysed by adenylosuccinate lyase: purB (NQZ70_09821).
(3) AMP => ADP. ATP + AMP <=> 2 ADP (R00127, EC 2.7.4.3). Catalysed by adenylate kinase: adk (NQZ70_09268).
(4) ADP => ATP. ATP + NDP <=> ADP + Nucleoside triphosphate (R00331, EC 2.7.4.6). Catalysed by nucleoside-diphosphate kinase: ndk.

Lipoic acid biosynthesis, plants and bacteria, octanoyl-ACP => dihydrolipoyl-E2/H (module M00881, complete in this genome)
(1) Octanoyl-[acp] => [Lipoyl-carrier protein E2]-N6-octanoyl-L-lysine. Octanoyl-[acp] + Lipoyl-carrier protein E2 <=> [Lipoyl-carrier protein E2]-N6-octanoyl-L-lysine + Acyl-carrier protein (R12427, EC 2.3.1.181). Catalysed by lipoyl(octanoyl) transferase: lipB (NQZ70_03174).
(2) [Lipoyl-carrier protein E2]-N6-octanoyl-L-lysine => Enzyme N6-(dihydrolipoyl)lysine. [Lipoyl-carrier protein E2]-N6-octanoyl-L-lysine + [Fe-S] cluster scaffold protein carrying a [4Fe-4S]2+ cluster + 2 S-Adenosyl-L-methionine + 2 Reduced [2Fe-2S] ferredoxin + 8 H+ <=> Enzyme N6-(dihydrolipoyl)lysine + [Fe-S] cluster scaffold protein + 2 Hydrogen sulfide + 4 Fe2+ + 2 L-Methionine + 2 5'-Deoxyadenosine + 2 Oxidized [2Fe-2S] ferredoxin (R12423, EC 2.8.1.8). Catalysed by lipoyl synthase: liaS (NQZ70_02059).
(3) From the substrate of step 1: Octanoyl-[acp] => [Glycine cleavage system H]-N6-octanoyl-L-lysine. Octanoyl-[acp] + Glycine cleavage system H <=> [Glycine cleavage system H]-N6-octanoyl-L-lysine + Acyl-carrier protein (R12428, EC 2.3.1.181). Catalysed by lipoyl(octanoyl) transferase: lipB.
(4) [Glycine cleavage system H]-N6-octanoyl-L-lysine => Dihydrolipoylprotein. [Glycine cleavage system H]-N6-octanoyl-L-lysine + [Fe-S] cluster scaffold protein carrying a [4Fe-4S]2+ cluster + 2 S-Adenosyl-L-methionine + 2 Reduced [2Fe-2S] ferredoxin + 8 H+ <=> Dihydrolipoylprotein + [Fe-S] cluster scaffold protein + 2 Hydrogen sulfide + 4 Fe2+ + 2 L-Methionine + 2 5'-Deoxyadenosine + 2 Oxidized [2Fe-2S] ferredoxin (R12424, EC 2.8.1.8). Catalysed by lipoyl synthase: liaS.

Cobalamin biosynthesis, anaerobic, uroporphyrinogen III => sirohydrochlorin => cobyrinate a,c-diamide (module M00924, partly present)
(1) Uroporphyrinogen III => Precorrin 2. 2 S-Adenosyl-L-methionine + Uroporphyrinogen III <=> 2 S-Adenosyl-L-homocysteine + Precorrin 2 (R03194, EC 2.1.1.107). Catalysed by uroporphyrinogen III methyltransferase / synthase: cysG (NQZ70_00014).
(2) Precorrin 2 => Sirohydrochlorin. Precorrin 2 + NAD+ <=> Sirohydrochlorin + NADH + H+ (R03947, EC 1.3.1.76). Catalysed by precorrin-2 dehydrogenase: sirC (NQZ70_00643).
(3) Sirohydrochlorin => Cobalt-sirohydrochlorin. Reaction R05807.
(4) Cobalt-sirohydrochlorin => Cobalt-factor III. Cobalt-sirohydrochlorin + S-Adenosyl-L-methionine <=> Cobalt-factor III + S-Adenosyl-L-homocysteine (R05808, EC 2.1.1.151). Catalysed by precorrin-2/cobalt-factor-2 C20-methyltransferase: cbiL (NQZ70_00471).
(5) Cobalt-factor III => Cobalt-precorrin 4. Reaction R11580.
(6) Cobalt-precorrin 4 => Cobalt-precorrin 5A. Cobalt-precorrin 4 + S-Adenosyl-L-methionine <=> Cobalt-precorrin 5A + S-Adenosyl-L-homocysteine (R05810, EC 2.1.1.271). Catalysed by precorrin-4/cobalt-precorrin-4 C11-methyltransferase: cobM (NQZ70_00450).
(7) Cobalt-precorrin 5A => Cobalt-precorrin 5B. Cobalt-precorrin 5A + H2O <=> Cobalt-precorrin 5B + Acetaldehyde (R07772, EC 3.7.1.12). Catalysed by cobalt-precorrin 5A hydrolase: cbiG (NQZ70_00470).
(8) Cobalt-precorrin 5B => Cobalt-precorrin 6. Cobalt-precorrin 5B + S-Adenosyl-L-methionine <=> Cobalt-precorrin 6 + S-Adenosyl-L-homocysteine (R07773, EC 2.1.1.195). Catalysed by cobalt-precorrin-5B (C1)-methyltransferase: cbiD (NQZ70_00474).
(9) Cobalt-precorrin 6 => Cobalt-dihydro-precorrin 6. Reaction R05812.
(10) Cobalt-dihydro-precorrin 6 => Cobalt-precorrin 7. Cobalt-dihydro-precorrin 6 + S-Adenosyl-L-methionine <=> Cobalt-precorrin 7 + S-Adenosyl-L-homocysteine + CO2 (R07774, EC 2.1.1.196). Catalysed by precorrin-6B C5,15-methyltransferase / cobalt-precorrin-6B C5,C15-methyltransferase: cbiET (NQZ70_00472).
(11) Cobalt-precorrin 7 => Cobalt-precorrin 8. Cobalt-precorrin 7 + S-Adenosyl-L-methionine <=> Cobalt-precorrin 8 + S-Adenosyl-L-homocysteine (R07775, EC 2.1.1.289). Catalysed by precorrin-6B C5,15-methyltransferase / cobalt-precorrin-6B C5,C15-methyltransferase: cbiET.
(12) Cobalt-precorrin 8 <=> Cobyrinate (R05814, EC 5.4.99.60). Catalysed by precorrin-8X/cobalt-precorrin-8 methylmutase: cbiC (NQZ70_00473).
(13) Cobyrinate => Cob(II)yrinate a,c diamide. Cobyrinate + 2 L-Glutamine + 2 ATP + 2 H2O <=> Cob(II)yrinate a,c diamide + 2 L-Glutamate + 2 ADP + 2 Orthophosphate (R05815, EC 6.3.5.11). Catalysed by cobyrinic acid a,c-diamide synthase: cbiA (NQZ70_00448).

Heme biosynthesis, plants and bacteria, glutamate => heme (module M00121, partly present)
(1) L-Glutamate => L-Glutamyl-tRNA(Glu). tRNA(Glu) + L-Glutamate + ATP <=> L-Glutamyl-tRNA(Glu) + Diphosphate + AMP (R05578, EC 6.1.1.17). Catalysed by glutamyl-tRNA synthetase: gltX_2 (NQZ70_00843).
(2) L-Glutamyl-tRNA(Glu) => (S)-4-Amino-5-oxopentanoate. L-Glutamyl-tRNA(Glu) + NADPH + H+ <=> (S)-4-Amino-5-oxopentanoate + tRNA(Glu) + NADP+ (R04109, EC 1.2.1.70). Catalysed by glutamyl-tRNA reductase: hemA (NQZ70_02118).
(3) (S)-4-Amino-5-oxopentanoate => 5-Aminolevulinate. Reaction R02272.
(4) 5-Aminolevulinate => Porphobilinogen. 2 5-Aminolevulinate <=> Porphobilinogen + 2 H2O (R00036, EC 4.2.1.24). Catalysed by porphobilinogen synthase: hemB (NQZ70_00016).
(5) Porphobilinogen => Hydroxymethylbilane. 4 Porphobilinogen + H2O <=> Hydroxymethylbilane + 4 Ammonia (R00084, EC 2.5.1.61). Catalysed by hydroxymethylbilane synthase: hemC (NQZ70_02119).
(6) Hydroxymethylbilane => Uroporphyrinogen III. Hydroxymethylbilane <=> Uroporphyrinogen III + H2O (R03165, EC 4.2.1.75). Catalysed by uroporphyrinogen III methyltransferase / synthase: cysG.
(7) Uroporphyrinogen III => Coproporphyrinogen III. Uroporphyrinogen III <=> Coproporphyrinogen III + 4 CO2 (R03197, EC 4.1.1.37). Catalysed by uroporphyrinogen decarboxylase: hemE (NQZ70_09446).
(8) Coproporphyrinogen III => Protoporphyrinogen IX. Reaction R03220 or R06895.
(9) Protoporphyrinogen IX => Protoporphyrin. Reaction R03222 or R09489 or R12605.
(10) Protoporphyrin => Heme. Protoporphyrin + Fe2+ <=> Heme + 2 H+ (R00310, EC 4.98.1.1). Catalysed by protoporphyrin/coproporphyrin ferrochelatase: hemH (NQZ70_02177).

De novo pyrimidine biosynthesis, glutamine (+ PRPP) => UMP (module M00051, partly present)
(1) L-Glutamine => Carbamoyl phosphate. 2 ATP + L-Glutamine + HCO3- + H2O <=> 2 ADP + Orthophosphate + L-Glutamate + Carbamoyl phosphate (R00575, EC 6.3.5.5). Catalysed by carbamoyl-phosphate synthase large subunit: carB (NQZ70_03022); carbamoyl-phosphate synthase small subunit: carA (NQZ70_03023).
(2) Carbamoyl phosphate => N-Carbamoyl-L-aspartate. Carbamoyl phosphate + L-Aspartate <=> Orthophosphate + N-Carbamoyl-L-aspartate (R01397, EC 2.1.3.2). Catalysed by aspartate carbamoyltransferase catalytic subunit: pyrB (NQZ70_04781).
(3) N-Carbamoyl-L-aspartate => (S)-Dihydroorotate. (S)-Dihydroorotate + H2O <=> N-Carbamoyl-L-aspartate (R01993, EC 3.5.2.3). Catalysed by dihydroorotase: pyrC (NQZ70_05470).
(4) (S)-Dihydroorotate => Orotate. (S)-Dihydroorotate + Quinone <=> Orotate + Hydroquinone (R01868, EC 1.3.5.2). Catalysed by dihydroorotate dehydrogenase: pyrD (NQZ70_05649).
(5) Orotate + 5-Phospho-alpha-D-ribose 1-diphosphate => Orotidine 5'-phosphate. Orotidine 5'-phosphate + Diphosphate <=> Orotate + 5-Phospho-alpha-D-ribose 1-diphosphate (R01870, EC 2.4.2.10). Catalysed by orotate phosphoribosyltransferase: pyrE (NQZ70_00706).
(6) Orotidine 5'-phosphate => UMP. Orotidine 5'-phosphate <=> UMP + CO2 (R00965, EC 4.1.1.23). Catalysed by orotidine-5'-phosphate decarboxylase: pyrF (NQZ70_04634).

Menaquinone biosynthesis, chorismate (+ polyprenyl-PP) => menaquinol (module M00116, partly present)
(1) Chorismate <=> Isochorismate. Reaction R01717.
(2) Isochorismate => 2-Succinyl-5-enolpyruvyl-6-hydroxy-3-cyclohexene-1-carboxylate. Isochorismate + 2-Oxoglutarate <=> 2-Succinyl-5-enolpyruvyl-6-hydroxy-3-cyclohexene-1-carboxylate + CO2 (R08165, EC 2.2.1.9). Catalysed by 2-succinyl-5-enolpyruvyl-6-hydroxy-3-cyclohexene-1-carboxylate synthase: menD (NQZ70_03818).
(3) 2-Succinyl-5-enolpyruvyl-6-hydroxy-3-cyclohexene-1-carboxylate => (1R,6R)-6-Hydroxy-2-succinylcyclohexa-2,4-diene-1-carboxylate. Reaction R08166.
(4) (1R,6R)-6-Hydroxy-2-succinylcyclohexa-2,4-diene-1-carboxylate => 2-Succinylbenzoate. 2-Succinylbenzoate + H2O <=> (1R,6R)-6-Hydroxy-2-succinylcyclohexa-2,4-diene-1-carboxylate (R04031, EC 4.2.1.113). Catalysed by o-succinylbenzoate synthase: tfdD (NQZ70_03821).
(5) 2-Succinylbenzoate => 2-Succinylbenzoyl-CoA. ATP + 2-Succinylbenzoate + CoA <=> AMP + Diphosphate + 2-Succinylbenzoyl-CoA (R04030, EC 6.2.1.26). Catalysed by o-succinylbenzoate---CoA ligase: menE (NQZ70_03822).
(6) 2-Succinylbenzoyl-CoA => 1,4-Dihydroxy-2-naphthoyl-CoA. 2-Succinylbenzoyl-CoA <=> 1,4-Dihydroxy-2-naphthoyl-CoA + H2O (R07263, EC 4.1.3.36). Catalysed by naphthoate synthase: menB (NQZ70_06823).
(7) 1,4-Dihydroxy-2-naphthoyl-CoA => 1,4-Dihydroxy-2-naphthoate. 1,4-Dihydroxy-2-naphthoyl-CoA + H2O <=> 1,4-Dihydroxy-2-naphthoate + CoA (R07262, EC 3.1.2.28). Catalysed by 1,4-dihydroxy-2-naphthoyl-CoA hydrolase: entH (NQZ70_07144).
(8) 1,4-Dihydroxy-2-naphthoate + all-trans-Polyprenyl diphosphate => Demethylmenaquinol. all-trans-Polyprenyl diphosphate + 1,4-Dihydroxy-2-naphthoate <=> Demethylmenaquinol + Diphosphate + CO2 (R10757, EC 2.5.1.74). Catalysed by 1,4-dihydroxy-2-naphthoate polyprenyltransferase: menA_1 (NQZ70_00101), menA_3 (NQZ70_03820).
(9) Demethylmenaquinol => Menaquinol. Reaction R09736.

Cobalamin biosynthesis, aerobic, uroporphyrinogen III => precorrin 2 => cobyrinate a,c-diamide (module M00925, partly present)
(1) Uroporphyrinogen III => Precorrin 2. Reaction R03194 (cysG), as in step 1 of module M00924.
(2) Precorrin 2 => Precorrin 3A. S-Adenosyl-L-methionine + Precorrin 2 <=> S-Adenosyl-L-homocysteine + Precorrin 3A + H+ (R03948, EC 2.1.1.130). Catalysed by precorrin-2/cobalt-factor-2 C20-methyltransferase: cbiL.
(3) Precorrin 3A => Precorrin 3B. Reaction R05217.
(4) Precorrin 3B => Precorrin 4. Reaction R05180.
(5) Precorrin 4 => Precorrin 5. S-Adenosyl-L-methionine + Precorrin 4 <=> S-Adenosyl-L-homocysteine + Precorrin 5 (R05181, EC 2.1.1.133). Catalysed by precorrin-4/cobalt-precorrin-4 C11-methyltransferase: cobM.
(6) Precorrin 5 => Precorrin 6X. Reaction R05219.
(7) Precorrin 6X => Precorrin 6Y. Reaction R05150.
(8) Precorrin 6Y => Precorrin 8X. 2 S-Adenosyl-L-methionine + Precorrin 6Y <=> 2 S-Adenosyl-L-homocysteine + Precorrin 8X + CO2 (R05149, EC 2.1.1.132). Catalysed by precorrin-6B C5,15-methyltransferase / cobalt-precorrin-6B C5,C15-methyltransferase: cbiET.
(9) Precorrin 8X <=> Hydrogenobyrinate (R05177, EC 5.4.99.61). Catalysed by precorrin-8X/cobalt-precorrin-8 methylmutase: cbiC.
(10) Hydrogenobyrinate => Hydrogenobyrinate a,c diamide. Hydrogenobyrinate + 2 L-Glutamine + 2 ATP + 2 H2O <=> Hydrogenobyrinate a,c diamide + 2 Orthophosphate + 2 L-Glutamate + 2 ADP (R05224, EC 6.3.5.9). Catalysed by cobyrinic acid a,c-diamide synthase: cbiA.
(11) Hydrogenobyrinate a,c diamide => Cob(II)yrinate a,c diamide. Reaction R05227.

NAD biosynthesis, aspartate => quinolinate => NAD (module M00115, partly present)
(1) L-Aspartate => Iminoaspartate. Reaction R00481 or R07410 or R07407.
(2) Iminoaspartate => Quinolinate. Quinolinate + 2 H2O + Orthophosphate <=> Iminoaspartate + Glycerone phosphate (R04292, EC 2.5.1.72). Catalysed by quinolinate synthase: nadA (NQZ70_08800).
(3) Quinolinate => Nicotinate D-ribonucleotide. Nicotinate D-ribonucleotide + Diphosphate + CO2 <=> Quinolinate + 5-Phospho-alpha-D-ribose 1-diphosphate (R03348, EC 2.4.2.19). Catalysed by nicotinate-nucleotide pyrophosphorylase (carboxylating): nadC (NQZ70_03206).
(4) Nicotinate D-ribonucleotide => Deamino-NAD+. ATP + Nicotinate D-ribonucleotide <=> Diphosphate + Deamino-NAD+ (R03005, EC 2.7.7.18). Catalysed by nicotinate-nucleotide adenylyltransferase: nadD (NQZ70_03080).
(5) Deamino-NAD+ => NAD+. ATP + Deamino-NAD+ + Ammonia <=> AMP + Diphosphate + NAD+ (R00189, EC 6.3.1.5). Catalysed by NAD+ synthase: nadE_1 (NQZ70_04782). Alternatively: ATP + Deamino-NAD+ + L-Glutamine + H2O <=> AMP + Diphosphate + NAD+ + L-Glutamate (R00257, EC 6.3.5.1). Catalysed by NAD+ synthase (glutamine-hydrolysing): nadE_2 (NQZ70_10392).

Pyridoxal phosphate biosynthesis, erythrose-4P => pyridoxal-P (module M00124, partly present)
(1) D-Erythrose 4-phosphate <=> 4-Phospho-D-erythronate. Reaction R01825.
(2) 4-Phospho-D-erythronate <=> 2-Oxo-3-hydroxy-4-phosphobutanoate. Reaction R04210.
(3) 2-Oxo-3-hydroxy-4-phosphobutanoate <=> O-Phospho-4-hydroxy-L-threonine. O-Phospho-4-hydroxy-L-threonine + 2-Oxoglutarate <=> 2-Oxo-3-hydroxy-4-phosphobutanoate + L-Glutamate (R05085, EC 2.6.1.52). Catalysed by phosphoserine aminotransferase: serC (NQZ70_05644).
(4) O-Phospho-4-hydroxy-L-threonine => 2-Amino-3-oxo-4-phosphonooxybutyrate. O-Phospho-4-hydroxy-L-threonine + NAD+ <=> 2-Amino-3-oxo-4-phosphonooxybutyrate + NADH + H+ (R05681, EC 1.1.1.262). Catalysed by 4-hydroxythreonine-4-phosphate dehydrogenase: pdxA2 (NQZ70_07830).
(5) 2-Amino-3-oxo-4-phosphonooxybutyrate => 3-Amino-2-oxopropyl phosphate. 2-Amino-3-oxo-4-phosphonooxybutyrate <=> 3-Amino-2-oxopropyl phosphate + CO2 (R07406, EC 1.1.1.262). Catalysed by 4-hydroxythreonine-4-phosphate dehydrogenase: pdxA2.
(6) 3-Amino-2-oxopropyl phosphate => Pyridoxine phosphate. 3-Amino-2-oxopropyl phosphate + 1-Deoxy-D-xylulose 5-phosphate <=> Pyridoxine phosphate + Orthophosphate + 2 H2O (R05838, EC 2.6.99.2). Catalysed by pyridoxine 5-phosphate synthase: pdxJ (NQZ70_07261).
(7) Pyridoxine phosphate => Pyridoxal phosphate. Pyridoxine phosphate + Oxygen <=> Hydrogen peroxide + Pyridoxal phosphate (R00278, EC 1.4.3.5). Catalysed by pyridoxamine 5'-phosphate oxidase: pdxH (NQZ70_06526).

Thiamine biosynthesis, prokaryotes, AIR (+ DXP/glycine) => TMP/TPP (module M00895, partly present)
(1) Sulfur-carrier protein => Adenylyl-[sulfur-carrier protein]. Reaction R07459.
(2) Adenylyl-[sulfur-carrier protein] => Thiocarboxy-[sulfur-carrier protein]. Reaction R07461.
(3) New starting compound: Glycine => Iminoglycine. Glycine + Oxygen <=> Iminoglycine + Hydrogen peroxide (R07463, EC 1.4.3.19). Catalysed by glycine oxidase: hcnC (NQZ70_10064).
(4) 1-Deoxy-D-xylulose 5-phosphate + Iminoglycine + Thiocarboxy-[sulfur-carrier protein] => 2-[(2R,5Z)-2-Carboxy-4-methylthiazol-5(2H)-ylidene]ethyl phosphate. 1-Deoxy-D-xylulose 5-phosphate + Iminoglycine + Thiocarboxy-[sulfur-carrier protein] <=> 2-[(2R,5Z)-2-Carboxy-4-methylthiazol-5(2H)-ylidene]ethyl phosphate + Sulfur-carrier protein + 2 H2O (R10247, EC 2.8.1.10). Catalysed by thiazole synthase: thiG (NQZ70_05439).
(5) 2-[(2R,5Z)-2-Carboxy-4-methylthiazol-5(2H)-ylidene]ethyl phosphate => 2-(2-Carboxy-4-methylthiazol-5-yl)ethyl phosphate. Reaction R09977.
(6) New starting compound: Aminoimidazole ribotide => 4-Amino-2-methyl-5-(phosphooxymethyl)pyrimidine. Aminoimidazole ribotide + S-Adenosyl-L-methionine <=> 4-Amino-2-methyl-5-(phosphooxymethyl)pyrimidine + 5'-Deoxyadenosine + L-Methionine + Formate + CO (R03472, EC 4.1.99.17). Catalysed by phosphomethylpyrimidine synthase: thiC (NQZ70_05448).
(7) 4-Amino-2-methyl-5-(phosphooxymethyl)pyrimidine => 4-Amino-5-hydroxymethyl-2-methylpyrimidine diphosphate. Reaction R04509.
(8) 4-Amino-5-hydroxymethyl-2-methylpyrimidine diphosphate + 2-(2-Carboxy-4-methylthiazol-5-yl)ethyl phosphate => Thiamin monophosphate. 4-Amino-5-hydroxymethyl-2-methylpyrimidine diphosphate + 2-(2-Carboxy-4-methylthiazol-5-yl)ethyl phosphate <=> Thiamin monophosphate + Diphosphate + CO2 (R10712, EC 2.5.1.3). Catalysed by thiamine-phosphate pyrophosphorylase: thiE_1 (NQZ70_02281), thiE_2 (NQZ70_05434).
(9) Thiamin monophosphate => Thiamin diphosphate. ATP + Thiamin monophosphate <=> ADP + Thiamin diphosphate (R00617, EC 2.7.4.16). Catalysed by thiamine-monophosphate kinase: thiL_1 (NQZ70_00634).

Pantothenate biosynthesis, valine/L-aspartate => pantothenate (module M00119, partly present)
(1) L-Valine <=> 3-Methyl-2-oxobutanoic acid. L-Valine + 2-Oxoglutarate <=> 3-Methyl-2-oxobutanoic acid + L-Glutamate (R01214, EC 2.6.1.42). Catalysed by branched-chain amino acid aminotransferase: ilvE_1 (NQZ70_00385), dat_1 (NQZ70_00491), ilvE_2 (NQZ70_07472).
(2) 3-Methyl-2-oxobutanoic acid => 2-Dehydropantoate. 5,10-Methylenetetrahydrofolate + 3-Methyl-2-oxobutanoic acid + H2O <=> Tetrahydrofolate + 2-Dehydropantoate (R01226, EC 2.1.2.11). Catalysed by 3-methyl-2-oxobutanoate hydroxymethyltransferase: panB (NQZ70_00671).
(3) 2-Dehydropantoate => (R)-Pantoate. Reaction R02472.
(4) New starting compound: L-Aspartate => beta-Alanine. L-Aspartate <=> beta-Alanine + CO2 (R00489, EC 4.1.1.11). Catalysed by aspartate 1-decarboxylase: panD (NQZ70_01424).
(5) (R)-Pantoate + beta-Alanine => Pantothenate. ATP + (R)-Pantoate + beta-Alanine <=> AMP + Diphosphate + Pantothenate (R02473, EC 6.3.2.1). Catalysed by pantoate--beta-alanine ligase: panC (NQZ70_01252).

C1-unit interconversion, prokaryotes (module M00140, partly present)
(1) Tetrahydrofolate => 5,10-Methylenetetrahydrofolate. 5,10-Methylenetetrahydrofolate + Glycine + H2O <=> Tetrahydrofolate + L-Serine (R00945, EC 2.1.2.1). Catalysed by glycine hydroxymethyltransferase: glyA (NQZ70_08034).
(2) 5,10-Methylenetetrahydrofolate <=> 5,10-Methenyltetrahydrofolate. 5,10-Methylenetetrahydrofolate + NADP+ <=> 5,10-Methenyltetrahydrofolate + NADPH (R01220, EC 1.5.1.5). Catalysed by methylenetetrahydrofolate dehydrogenase (NADP+) / methenyltetrahydrofolate cyclohydrolase: folD_1 (NQZ70_04645), folD_2 (NQZ70_05085).
(3) 5,10-Methenyltetrahydrofolate <=> 10-Formyltetrahydrofolate. 5,10-Methenyltetrahydrofolate + H2O <=> 10-Formyltetrahydrofolate + H+ (R01655, EC 3.5.4.9). Catalysed by methylenetetrahydrofolate dehydrogenase (NADP+) / methenyltetrahydrofolate cyclohydrolase: folD_1, folD_2.
(4) 10-Formyltetrahydrofolate => Tetrahydrofolate. Reaction R00943.

Further reactions
* Malonyl-[acp] methyl ester => 3-Ketoglutaryl-[acp] methyl ester. Malonyl-[acp] methyl ester + Malonyl-[acyl-carrier protein] <=> 3-Ketoglutaryl-[acp] methyl ester + CO2 + Acyl-carrier protein (R10115, EC 2.3.1.179, 2.3.1.41). Catalysed by 3-oxoacyl-[acyl-carrier-protein] synthase I: NQZ70_01369, NQZ70_07059, NQZ70_07378; 3-oxoacyl-[acyl-carrier-protein] synthase II: fabF_1 (NQZ70_03148), fabF_2 (NQZ70_04771), NQZ70_07380.
* 3-Hydroxyglutaryl-[acp] methyl ester => Enoylglutaryl-[acp] methyl ester. 3-Hydroxyglutaryl-[acp] methyl ester <=> Enoylglutaryl-[acp] methyl ester + H2O (R10117, EC 4.2.1.59). Catalysed by 3-hydroxyacyl-[acyl-carrier-protein] dehydratase: fabZ (NQZ70_03659).
* Glutaryl-[acp] methyl ester => 3-Ketopimeloyl-[acp] methyl ester. Glutaryl-[acp] methyl ester + Malonyl-[acyl-carrier protein] <=> 3-Ketopimeloyl-[acp] methyl ester + CO2 + Acyl-carrier protein (R10119, EC 2.3.1.179, 2.3.1.41). Catalysed by 3-oxoacyl-[acyl-carrier-protein] synthase I: NQZ70_01369, NQZ70_07059, NQZ70_07378; 3-oxoacyl-[acyl-carrier-protein] synthase II: fabF_1, fabF_2, NQZ70_07380.
* 3-Hydroxypimeloyl-[acp] methyl ester => Enoylpimeloyl-[acp] methyl ester. 3-Hydroxypimeloyl-[acp] methyl ester <=> Enoylpimeloyl-[acp] methyl ester + H2O (R10121, EC 4.2.1.59). Catalysed by 3-hydroxyacyl-[acyl-carrier-protein] dehydratase: fabZ.
* GTP => 2,5-Diamino-6-(5-phospho-D-ribosylamino)pyrimidin-4(3H)-one. GTP + 4 H2O <=> Formate + 2,5-Diamino-6-(5-phospho-D-ribosylamino)pyrimidin-4(3H)-one + 2 Orthophosphate (R00425, EC 3.5.4.25). Catalysed by GTP cyclohydrolase II: ribA_2 (NQZ70_06710), ribA_3 (NQZ70_06793); 3,4-dihydroxy 2-butanone 4-phosphate synthase / GTP cyclohydrolase II: ribB (NQZ70_02772), ribA_1 (NQZ70_06136), ribBA (NQZ70_08622).
* 2,5-Diamino-6-(5-phospho-D-ribosylamino)pyrimidin-4(3H)-one => 5-Amino-6-(5'-phosphoribosylamino)uracil. 2,5-Diamino-6-(5-phospho-D-ribosylamino)pyrimidin-4(3H)-one + H2O <=> 5-Amino-6-(5'-phosphoribosylamino)uracil + Ammonia (R03459, EC 3.5.4.26). Catalysed by diaminohydroxyphosphoribosylaminopyrimidine deaminase / 5-amino-6-(5-phosphoribosylamino)uracil reductase: ribD_3 (NQZ70_04769).
* 5-Amino-6-(5'-phosphoribosylamino)uracil => 5-Amino-6-(5'-phospho-D-ribitylamino)uracil. 5-Amino-6-(5'-phospho-D-ribitylamino)uracil + NADP+ <=> 5-Amino-6-(5'-phosphoribosylamino)uracil + NADPH + H+ (R03458, EC 1.1.1.193). Catalysed by diaminohydroxyphosphoribosylaminopyrimidine deaminase / 5-amino-6-(5-phosphoribosylamino)uracil reductase: ribD_3.
* D-Ribulose 5-phosphate => L-3,4-Dihydroxybutan-2-one 4-phosphate. D-Ribulose 5-phosphate <=> L-3,4-Dihydroxybutan-2-one 4-phosphate + Formate (R07281, EC 4.1.99.12). Catalysed by 3,4-dihydroxy 2-butanone 4-phosphate synthase / GTP cyclohydrolase II: ribB, ribA_1, ribBA.
* 5-Amino-6-(1-D-ribitylamino)uracil + L-3,4-Dihydroxybutan-2-one 4-phosphate => 6,7-Dimethyl-8-(D-ribityl)lumazine. 5-Amino-6-(1-D-ribitylamino)uracil + L-3,4-Dihydroxybutan-2-one 4-phosphate <=> 6,7-Dimethyl-8-(D-ribityl)lumazine + 2 H2O + Orthophosphate (R04457, EC 2.5.1.78). Catalysed by 6,7-dimethyl-8-ribityllumazine synthase: ribH (NQZ70_08623).
* Coproporphyrin III => Fe-coproporphyrin III. Fe-coproporphyrin III + 2 H+ <=> Coproporphyrin III + Fe2+ (R11329, EC 4.99.1.9). Catalysed by protoporphyrin/coproporphyrin ferrochelatase: hemH.
* L-Tryptophan => L-Formylkynurenine. L-Tryptophan + Oxygen <=> L-Formylkynurenine (R00678, EC 1.13.11.11). Catalysed by tryptophan 2,3-dioxygenase: tdo2 (NQZ70_09909).
* D-Mannose 1-phosphate => GDP-mannose. GTP + D-Mannose 1-phosphate <=> Diphosphate + GDP-mannose (R00885, EC 2.7.7.13). Catalysed by mannose-1-phosphate guanylyltransferase: cugP_1 (NQZ70_04658).
* 7,8-Dihydroneopterin => 6-(Hydroxymethyl)-7,8-dihydropterin. 7,8-Dihydroneopterin <=> Glycolaldehyde + 6-(Hydroxymethyl)-7,8-dihydropterin (R03504, EC 4.1.2.25). Catalysed by 7,8-dihydroneopterin aldolase/epimerase/oxygenase: folB (NQZ70_08538).
* 6-(Hydroxymethyl)-7,8-dihydropterin => Dihydropteroate. 6-(Hydroxymethyl)-7,8-dihydropterin + 4-Aminobenzoate <=> Dihydropteroate + H2O (R03066, EC 2.5.1.15). Catalysed by dihydropteroate synthase: folP (NQZ70_08984).
* 6-Hydroxymethyl-7,8-dihydropterin diphosphate => Dihydropteroate. 6-Hydroxymethyl-7,8-dihydropterin diphosphate + 4-Aminobenzoate <=> Diphosphate + Dihydropteroate (R03067, EC 2.5.1.15). Catalysed by dihydropteroate synthase: folP.
* UDP-glucose => UDP-glucuronate. UDP-glucose + H2O + 2 NAD+ <=> UDP-glucuronate + 2 NADH + 2 H+ (R00286, EC 1.1.1.22). Catalysed by UDPglucose 6-dehydrogenase: rkpK (NQZ70_03577).
* Pantetheine 4'-phosphate => Dephospho-CoA. ATP + Pantetheine 4'-phosphate <=> Diphosphate + Dephospho-CoA (R03035, EC 2.7.7.3). Catalysed by pantetheine-phosphate adenylyltransferase: coaD (NQZ70_02206).
* Pantothenate => D-4'-Phosphopantothenate. ATP + Pantothenate <=> ADP + D-4'-Phosphopantothenate (R03018, EC 2.7.1.33). Catalysed by type III pantothenate kinase: coaX (NQZ70_00536).
* GTP => (8S)-3',8-Cyclo-7,8-dihydroguanosine 5'-triphosphate. GTP + S-Adenosyl-L-methionine + Reduced acceptor <=> (8S)-3',8-Cyclo-7,8-dihydroguanosine 5'-triphosphate + 5'-Deoxyadenosine + L-Methionine + Acceptor (R09394, EC 4.1.99.22). Catalysed by GTP 3',8-cyclase: moaA_3 (NQZ70_03743).
* (8S)-3',8-Cyclo-7,8-dihydroguanosine 5'-triphosphate => Precursor Z. (8S)-3',8-Cyclo-7,8-dihydroguanosine 5'-triphosphate + H2O <=> Precursor Z + Diphosphate (R11372, EC 4.6.1.17). Catalysed by cyclic pyranopterin monophosphate synthase: moaC2 (NQZ70_03744).
* Molybdopterin => Adenylated molybdopterin. ATP + Molybdopterin <=> Diphosphate + Adenylated molybdopterin (R09726, EC 2.7.7.75). Catalysed by molybdopterin adenylyltransferase: moaB (NQZ70_03026).
* 3-Aminopropanal => beta-Alanine. 3-Aminopropanal + NAD+ + H2O <=> beta-Alanine + NADH + H+ (R00904, EC 1.2.1.3). Catalysed by aldehyde dehydrogenase (NAD+): aldA (NQZ70_06437), betB (NQZ70_10528).
* 8-Amino-7-(carboxyamino)nonanoate => Dethiobiotin. 8-Amino-7-(carboxyamino)nonanoate + ATP <=> Dethiobiotin + ADP + Orthophosphate (R12934, EC 6.3.3.3). Catalysed by dethiobiotin synthetase: bioD.
* gamma-L-Glutamyl-L-cysteine => Glutathione. ATP + gamma-L-Glutamyl-L-cysteine + Glycine <=> ADP + Orthophosphate + Glutathione (R00497, EC 6.3.2.3). Catalysed by glutathione synthase: gshB (NQZ70_08922).
* 7,8-Dihydroneopterin 3'-triphosphate => 7,8-Dihydroneopterin. 7,8-Dihydroneopterin 3'-triphosphate + 3 H2O <=> 7,8-Dihydroneopterin + 3 Orthophosphate (R04620, EC 3.1.3.1). Catalysed by alkaline phosphatase D: NQZ70_01168, NQZ70_09426.
* Phylloquinone => Phylloquinol. Phylloquinone + NADH + H+ <=> Phylloquinol + NAD+ (R03816, EC 1.6.5.2). Catalysed by NAD(P)H dehydrogenase (quinone): qorB (NQZ70_04095).
* Heme => Heme O. Heme + H2O + trans,trans-Farnesyl diphosphate <=> Heme O + Diphosphate (R07411, EC 2.5.1.141). Catalysed by heme o synthase: ctaB1 (NQZ70_03696).
* GTP => 7,8-Dihydroneopterin 3'-triphosphate. GTP + H2O <=> 7,8-Dihydroneopterin 3'-triphosphate + Formate (R00424, EC 3.5.4.16). Catalysed by GTP cyclohydrolase IA: folE_1 (NQZ70_04448), folE_2 (NQZ70_06708), folE_3 (NQZ70_10641).
* 7,8-Dihydroneopterin 3'-triphosphate => 6-Pyruvoyltetrahydropterin. 7,8-Dihydroneopterin 3'-triphosphate <=> 6-Pyruvoyltetrahydropterin + Triphosphate (R04286, EC 4.2.3.12). Catalysed by 6-pyruvoyltetrahydropterin/6-carboxytetrahydropterin synthase: NQZ70_04447, queD_1 (NQZ70_06707), queD_3 (NQZ70_09454).
* 4-Methyl-5-(2-phosphooxyethyl)thiazole + 4-Amino-5-hydroxymethyl-2-methylpyrimidine diphosphate => Thiamin monophosphate. 4-Amino-5-hydroxymethyl-2-methylpyrimidine diphosphate + 4-Methyl-5-(2-phosphooxyethyl)thiazole <=> Diphosphate + Thiamin monophosphate (R03223, EC 2.5.1.3). Catalysed by thiamine-phosphate pyrophosphorylase: thiE_1, thiE_2.
* Menaquinone => Menaquinol. Menaquinone + H+ + NADH <=> Menaquinol + NAD+ (R02964, EC 1.6.5.2). Catalysed by NAD(P)H dehydrogenase (quinone): qorB.
* NAD+ => NADP+. ATP + NAD+ <=> ADP + NADP+ (R00104, EC 2.7.1.23). Catalysed by NAD+ kinase: nadK (NQZ70_09809).
* Enzyme N6-(dihydrolipoyl)lysine <=> Enzyme N6-(lipoyl)lysine. Enzyme N6-(dihydrolipoyl)lysine + NAD+ <=> Enzyme N6-(lipoyl)lysine + NADH + H+ (R07618, EC 1.8.1.4). Catalysed by dihydrolipoyl dehydrogenase: pdhD (NQZ70_09334).
* L-Methionine => S-Adenosyl-L-methionine. Orthophosphate + Diphosphate + S-Adenosyl-L-methionine <=> ATP + L-Methionine + H2O (R00177, EC 2.5.1.6). Catalysed by S-adenosylmethionine synthetase: metK (NQZ70_08669).
* Nicotinamide => Nicotinate. Nicotinamide + H2O <=> Nicotinate + Ammonia (R01268, EC 3.5.1.19). Catalysed by nicotinamidase/pyrazinamidase: pncA (NQZ70_04643).
* Nicotinate => Nicotinate D-ribonucleotide. Nicotinate D-ribonucleotide + Diphosphate + ADP + Orthophosphate <=> Nicotinate + 5-Phospho-alpha-D-ribose 1-diphosphate + ATP + H2O + H+ (R01724, EC 6.3.4.21). Catalysed by nicotinate phosphoribosyltransferase: pncB2 (NQZ70_04644), NQZ70_09830.
* Cob(I)alamin => Cobamide coenzyme. ATP + Cob(I)alamin <=> Triphosphate + Cobamide coenzyme (R01492, EC 2.5.1.17). Catalysed by cob(I)alamin adenosyltransferase: yvqK; cob(I)alamin adenosyltransferase: btuR.
* L-Cysteine => [Enzyme]-S-sulfanylcysteine. [Enzyme]-cysteine + L-Cysteine <=> [Enzyme]-S-sulfanylcysteine + L-Alanine (R07460, EC 2.8.1.7). Catalysed by cysteine desulfurase: iscS_1 (NQZ70_04636), iscS_2 (NQZ70_08683).
* Reduced FMN => Dimethylbenzimidazole. Reduced FMN + Oxygen <=> Dimethylbenzimidazole + D-Erythrose 4-phosphate + H2O (R09083, EC 1.13.11.79). Catalysed by 5,6-dimethylbenzimidazole synthase: bluB (NQZ70_06851).

Other genes on the map
* folK (NQZ70_04442): 2-amino-4-hydroxy-6-hydroxymethyldihydropteridine diphosphokinase [K00950; EC 2.7.6.3]
* sulD (NQZ70_08924): 2-amino-4-hydroxy-6-hydroxymethyldihydropteridine diphosphokinase [K00950; EC 2.7.6.3]

Modules complete in this genome
* Adenine ribonucleotide biosynthesis, IMP => ADP,ATP (M00049)
* Pyrimidine ribonucleotide biosynthesis, UMP => UDP/UTP,CDP/CTP (M00052)
* Coenzyme A biosynthesis, pantothenate => CoA (M00120)
* Cobalamin biosynthesis, cobyrinate a,c-diamide => cobalamin (M00122)
* Biotin biosynthesis, pimeloyl-ACP/CoA => biotin (M00123)
* Lipoic acid biosynthesis, plants and bacteria, octanoyl-ACP => dihydrolipoyl-E2/H (M00881)
